bin23.mdl (vicru93/Community-scale-metabolic-modelling-in-AD): genome-scale metabolic model of an organism or community that the file does not name
File bin23.mdl.xml in the GitHub repository vicru93/Community-scale-metabolic-modelling-in-AD.

The model has 426 reactions, 462 metabolites and 219 genes. Metabolites by compartment: cytosol 413, extracellular space 49.
The model file names no subsystems; reactions are grouped by the subsystem or pathway that their identifiers have in BiGG, VMH, KEGG or MetaCyc, so a group may be only a fragment of its pathway.

Subsystems (reactions, genes):
- Reactions with no subsystem: 61, 150
- Exchange and demand reactions: 50, 0
- Transport: 26, 0
- Pyrimidine metabolism: 24, 14
- Purine metabolism: 21, 9
- Porphyrin and chlorophyll metabolism: 15, 0
- Glycerophospholipid metabolism: 13, 2
- Lipopolysaccharide biosynthesis: 12, 0
- Glycolysis / Gluconeogenesis: 10, 12
- Terpenoid backbone biosynthesis: 10, 0
- Transport, extracellular: 9, 2
- Histidine metabolism: 9, 0
- Ubiquinone and other terpenoid-quinone biosynthesis: 9, 0
- Arginine and proline metabolism: 8, 0
- Alanine, aspartate and glutamate metabolism: 7, 4
- Glycine, serine and threonine metabolism: 6, 4
- Valine, leucine and isoleucine biosynthesis: 6, 0
- Peptidoglycan biosynthesis: 5, 6
- One carbon pool by folate: 5, 3
- Lysine biosynthesis: 5, 2
- Transport, Inner Membrane: 5, 0
- Cysteine and methionine metabolism: 5, 0
- Fatty acid elongation: 5, 0
- Streptomycin biosynthesis: 4, 8
- Pyruvate metabolism: 4, 2
- Amino sugar and nucleotide sugar metabolism: 4, 4
- Cofactor and Prosthetic Group Biosynthesis: 4, 0
- Sulfur metabolism: 3, 1
- Citrate cycle (TCA cycle): 3, 2
- cyanophycin metabolism: 3, 1
- Pantothenate and CoA biosynthesis: 3, 0
- D-Glutamine and D-glutamate metabolism: 3, 0
- Thiamine metabolism: 3, 0
- Amino Acid Metabolism: 2, 2
- Murein Recycling: 2, 2
- Murein Biosynthesis: 2, 2
- D-Alanine metabolism: 2, 4
- Alternate Carbon Metabolism: 2, 2
- Nitrogen metabolism: 2, 0
- Transport, Nuclear: 2, 0
- Nucleotide Salvage Pathway: 2, 0
- Inorganic Ion Transport and Metabolism: 2, 0
- Phenylalanine metabolism: 2, 0
- Nicotinate and nicotinamide metabolism: 2, 0
- Riboflavin metabolism: 2, 0
- Phenylalanine, tyrosine and tryptophan biosynthesis: 2, 0
- Valine, leucine and isoleucine degradation: 2, 0
- Pentose phosphate pathway: 2, 0
- Carbon fixation in photosynthetic organisms: 1, 2
- enterobacterial common antigen biosynthesis: 1, 2
- Nucleotide Metabolism: 1, 2
- thioredoxin pathway: 1, 2
- thiazole component of thiamine diphosphate biosynthesis I: 1, 2
- Lysine degradation: 1, 0
- Tryptophan metabolism: 1, 0
- aminopropanol phosphate biosynthesis II: 1, 0
- L-lysine degradation VII: 1, 0
- superpathway of chorismate metabolism: 1, 0
- Propanoate metabolism: 1, 0
- superpathway of (Kdo)2-lipid A biosynthesis: 1, 0
- (aminomethyl)phosphonate degradation: 1, 0
- Methionine Metabolism: 1, 0
- Threonine and Lysine Metabolism: 1, 0
- iron reduction and absorption: 1, 0
- Glycerolipid metabolism: 1, 0
- ATP-driven transport: 1, 0
- Valine, leucine, and isoleucine metabolism: 1, 0
- L-lysine biosynthesis I: 1, 0
- Transport, Outer Membrane Porin: 1, 0
- Teichoic acid biosynthesis: 1, 0
- superpathway of phospholipid biosynthesis I (bacteria): 1, 0
- Fatty acid oxidation: 1, 0
- Lipids: 1, 0
- Oxidative Phosphorylation: 1, 0
- Fatty Acid Metabolism: 1, 0
- Methane metabolism: 1, 0
- Taurine and hypotaurine metabolism: 1, 0
- Citric Acid Cycle: 1, 0
- Fatty acid activation: 1, 0
- heterolactic fermentation: 1, 0
- Fatty acid biosynthesis: 1, 0
- Cell Envelope Biosynthesis: 1, 0
- Cysteine Metabolism: 1, 0
- Vitamin B6 metabolism: 1, 0

Biomass reaction GramNegativeBiomass: 0.0121667 DNA + 0.544167 Protein + 0.191167 mRNA + 0.00160004 CoA + 0.00160004 ACP + 0.00160004 NAD + 0.00160004 NADP + 0.00160004 K+ + 0.00160004 Mg + 0.00160004 fe3 + 0.00160004 Ca2+ + 0.00160004 Cl- + 0.00160004 Co2+ + 0.00160004 Cu2+ + 0.00160004 FAD + 0.00160004 Fe2+ + 0.00160004 Mn2+ + 0.00160004 Sulfate + 0.00160004 Zn2+ + 0.00160004 Pyridoxal phosphate + 0.00160004 Riboflavin + 0.00160004 S-Adenosyl-L-methionine + 0.00160004 10-Formyltetrahydrofolate + 0.00160004 Tetrahydrofolate + 0.00160004 5-Methyltetrahydrofolate + 0.00160004 GSH + 0.00160004 Heme + 0.00160004 Siroheme + 0.00160004 Spermidine + 0.00160004 Putrescine + 0.00160004 TPP + 0.00160004 Ubiquinone-8 + 0.00160004 2-Demethylmenaquinone 8 + 0.00160004 Menaquinone 8 + 0.00160004 Calomide + 0.0248035 Stearoylcardiolipin (B. subtilis) + 0.0248035 Phosphatidylglycerol dioctadecanoyl + 0.0248035 phosphatidylethanolamine dioctadecanoyl + 0.0320793 Lauroyl-KDO2-lipid IV(A) + 0.0320793 Bactoprenyl diphosphate + 0.0320793 Peptidoglycan polymer (n subunits) + 40 ATP + 40 H2O => 0.00160004 apo-ACP + 39.9984 Phosphate + 0.00160004 Dimethylbenzimidazole + 0.00160004 Cobinamide + 0.0320793 Peptidoglycan polymer (n-1 subunits) + 40 ADP + 40 H+ + Biomass